EMBL GEMs Paraclostridium bifermentans ATCC 638: Glycolysis / Gluconeogenesis
Organism: Paraclostridium bifermentans ATCC 638
19 reactions and 25 genes.
The model file names no subsystems; reactions are grouped by the subsystem or pathway that their identifiers have in BiGG, VMH, KEGG or MetaCyc, so a group may be only a fragment of its pathway.

reaction | equation | compartment | EC | gene rule | PMID
Enolase | D-Glycerate 2-phosphate <=> H2O + Phosphoenolpyruvate | cytosol | 4.2.1.11 | eno | -
Pyruvate kinase | ADP + H+ + Phosphoenolpyruvate => ATP + Pyruvate | cytosol | 2.7.1.40 | pyk | -
L-lactate dehydrogenase | L-Lactate + NAD+ <=> H+ + NADH + Pyruvate | cytosol | 1.1.1.27 | KXZ80_RS07265 | -
Glycine-cleavage complex | NAD+ + Dihydrolipolprotein => H+ + NADH + Lipoylprotein | cytosol | 1.8.1.4 | gcvH and lpdA and gcvPA and gcvPB | -
Phosphoglycerate mutase | D-Glycerate 2-phosphate <=> 3-Phospho-D-glycerate | cytosol | 5.4.2.12 | KXZ80_RS03015 or KXZ80_RS07985 or gpmI | -
Phosphoglycerate kinase | 3-Phospho-D-glycerate + ATP <=> 3-Phospho-D-glyceroyl phosphate + ADP | cytosol | 2.7.2.3 | KXZ80_RS01850 | -
Glyceraldehyde-3-phosphate dehydrogenase | Glyceraldehyde 3-phosphate + NAD+ + Phosphate <=> 3-Phospho-D-glyceroyl phosphate + H+ + NADH | cytosol | 1.2.1.59 | gap or gap | -
Fructose-bisphosphate aldolase | D-Fructose 1,6-bisphosphate <=> Dihydroxyacetone phosphate + Glyceraldehyde 3-phosphate | cytosol | 4.1.2.13 | fba | -
Triose-phosphate isomerase | Dihydroxyacetone phosphate <=> Glyceraldehyde 3-phosphate | cytosol | 5.3.1.1 | tpiA | -
Fructose-bisphosphatase | D-Fructose 1,6-bisphosphate + H2O => D-Fructose 6-phosphate + Phosphate | cytosol | 3.1.3.11 | glpX or KXZ80_RS06250 | -
Phosphofructokinase | ATP + D-Fructose 6-phosphate => ADP + D-Fructose 1,6-bisphosphate + H+ | cytosol | 2.7.1.11 | pfkA | -
Glucose-6-phosphate isomerase | D-Glucose 6-phosphate <=> D-Fructose 6-phosphate | cytosol | 5.3.1.9 | KXZ80_RS01625 | -
Glucose-6-phosphate phosphatase | D-Glucose 6-phosphate + H2O => D-Glucose + Phosphate | cytosol | 3.1.3.9 | KXZ80_RS09370 | -
Hexokinase (D-glucose:ATP) | ATP + D-Glucose => ADP + D-Glucose 6-phosphate + H+ | cytosol | 2.7.1.2 | KXZ80_RS13315 | -
1,4-alpha-glucan branching enzyme (glycogen -> bglycogen) | Glycogen => Branching glycogen | cytosol | 2.4.1.18 | glgB | -
Glycogen phosphorylase | Branching glycogen + Phosphate => D-Glucose 1-phosphate | cytosol | 2.4.1.1 | - | -
Glucose-1-phosphate adenylyltransferase | ATP + D-Glucose 1-phosphate + H+ => ADPglucose + Diphosphate | cytosol | 2.7.7.27 | glgD or WP_038284703.1 | -
Glycogen synthase (ADPGlc) | ADPglucose => ADP + Glycogen + H+ | cytosol | 2.4.1.21 | glgA | -
Glycogen phosphorylase | Glycogen + Phosphate => D-Glucose 1-phosphate | cytosol | - | glgB or WP_038284706.1 | -